Apolipoprotein A-IV precursor (gene APOA4, UniProt P06727, HMDBP02093, locus 11q23); also called Apo-AIV, ApoA-IV (part 36 of 36)

Organism: Homo sapiens

Associated metabolites:
TG(20:5(5Z,8Z,11Z,14Z,17Z)/18:4(6Z,9Z,12Z,15Z)/O-18:0) (PMID 22207575); TG(20:5(5Z,8Z,11Z,14Z,17Z)/20:4(8Z,11Z,14Z,17Z)/20:5(5Z,8Z,11Z,14Z,17Z)) (PMID 22207575); TG(20:5(5Z,8Z,11Z,14Z,17Z)/20:4(8Z,11Z,14Z,17Z)/22:5(7Z,10Z,13Z,16Z,19Z)) (PMID 22207575); TG(20:5(5Z,8Z,11Z,14Z,17Z)/20:4(8Z,11Z,14Z,17Z)/22:6(4Z,7Z,10Z,13Z,16Z,19Z)) (PMID 22207575); TG(20:5(5Z,8Z,11Z,14Z,17Z)/20:4(8Z,11Z,14Z,17Z)/O-18:0) (PMID 22207575); TG(20:5(5Z,8Z,11Z,14Z,17Z)/20:5(5Z,8Z,11Z,14Z,17Z)/20:5(5Z,8Z,11Z,14Z,17Z)) (PMID 22207575); TG(20:5(5Z,8Z,11Z,14Z,17Z)/20:5(5Z,8Z,11Z,14Z,17Z)/22:5(7Z,10Z,13Z,16Z,19Z)) (PMID 22207575); TG(20:5(5Z,8Z,11Z,14Z,17Z)/20:5(5Z,8Z,11Z,14Z,17Z)/22:6(4Z,7Z,10Z,13Z,16Z,19Z)) (PMID 22207575); TG(20:5(5Z,8Z,11Z,14Z,17Z)/20:5(5Z,8Z,11Z,14Z,17Z)/O-18:0) (PMID 22207575); TG(20:5(5Z,8Z,11Z,14Z,17Z)/22:5(7Z,10Z,13Z,16Z,19Z)/20:5(5Z,8Z,11Z,14Z,17Z)) (PMID 22207575); TG(20:5(5Z,8Z,11Z,14Z,17Z)/22:5(7Z,10Z,13Z,16Z,19Z)/22:5(7Z,10Z,13Z,16Z,19Z)) (PMID 22207575); TG(20:5(5Z,8Z,11Z,14Z,17Z)/22:5(7Z,10Z,13Z,16Z,19Z)/22:6(4Z,7Z,10Z,13Z,16Z,19Z)) (PMID 22207575); TG(20:5(5Z,8Z,11Z,14Z,17Z)/22:5(7Z,10Z,13Z,16Z,19Z)/O-18:0) (PMID 22207575); TG(20:5(5Z,8Z,11Z,14Z,17Z)/22:6(4Z,7Z,10Z,13Z,16Z,19Z)/20:5(5Z,8Z,11Z,14Z,17Z)) (PMID 22207575); TG(20:5(5Z,8Z,11Z,14Z,17Z)/22:6(4Z,7Z,10Z,13Z,16Z,19Z)/22:5(7Z,10Z,13Z,16Z,19Z)) (PMID 22207575); TG(20:5(5Z,8Z,11Z,14Z,17Z)/22:6(4Z,7Z,10Z,13Z,16Z,19Z)/22:6(4Z,7Z,10Z,13Z,16Z,19Z)) (PMID 22207575); TG(20:5(5Z,8Z,11Z,14Z,17Z)/22:6(4Z,7Z,10Z,13Z,16Z,19Z)/O-18:0) (PMID 22207575); TG(20:5(5Z,8Z,11Z,14Z,17Z)/O-18:0/20:5(5Z,8Z,11Z,14Z,17Z)) (PMID 22207575); TG(20:5(5Z,8Z,11Z,14Z,17Z)/O-18:0/22:5(7Z,10Z,13Z,16Z,19Z)) (PMID 22207575); TG(20:5(5Z,8Z,11Z,14Z,17Z)/O-18:0/22:6(4Z,7Z,10Z,13Z,16Z,19Z)) (PMID 22207575); TG(22:5(7Z,10Z,13Z,16Z,19Z)/14:0/22:5(7Z,10Z,13Z,16Z,19Z)) (PMID 22207575); TG(22:5(7Z,10Z,13Z,16Z,19Z)/14:0/22:6(4Z,7Z,10Z,13Z,16Z,19Z)) (PMID 22207575); TG(22:5(7Z,10Z,13Z,16Z,19Z)/14:0/O-18:0) (PMID 22207575); TG(22:5(7Z,10Z,13Z,16Z,19Z)/15:0/22:5(7Z,10Z,13Z,16Z,19Z)) (PMID 22207575); TG(22:5(7Z,10Z,13Z,16Z,19Z)/15:0/22:6(4Z,7Z,10Z,13Z,16Z,19Z)) (PMID 22207575); TG(22:5(7Z,10Z,13Z,16Z,19Z)/15:0/O-18:0) (PMID 22207575); TG(22:5(7Z,10Z,13Z,16Z,19Z)/16:0/O-18:0) (PMID 22207575); TG(22:5(7Z,10Z,13Z,16Z,19Z)/18:0/22:5(7Z,10Z,13Z,16Z,19Z)) (PMID 22207575); TG(22:5(7Z,10Z,13Z,16Z,19Z)/18:0/22:6(4Z,7Z,10Z,13Z,16Z,19Z)) (PMID 22207575); TG(22:5(7Z,10Z,13Z,16Z,19Z)/18:0/O-18:0) (PMID 22207575); TG(22:5(7Z,10Z,13Z,16Z,19Z)/20:0/22:5(7Z,10Z,13Z,16Z,19Z)) (PMID 22207575); TG(22:5(7Z,10Z,13Z,16Z,19Z)/20:0/22:6(4Z,7Z,10Z,13Z,16Z,19Z)) (PMID 22207575); TG(22:5(7Z,10Z,13Z,16Z,19Z)/20:0/O-18:0) (PMID 22207575); TG(22:5(7Z,10Z,13Z,16Z,19Z)/22:0/22:5(7Z,10Z,13Z,16Z,19Z)) (PMID 22207575); TG(22:5(7Z,10Z,13Z,16Z,19Z)/22:0/22:6(4Z,7Z,10Z,13Z,16Z,19Z)) (PMID 22207575); TG(22:5(7Z,10Z,13Z,16Z,19Z)/22:0/O-18:0) (PMID 22207575); TG(22:5(7Z,10Z,13Z,16Z,19Z)/24:0/22:5(7Z,10Z,13Z,16Z,19Z)) (PMID 22207575); TG(22:5(7Z,10Z,13Z,16Z,19Z)/24:0/22:6(4Z,7Z,10Z,13Z,16Z,19Z)) (PMID 22207575); TG(22:5(7Z,10Z,13Z,16Z,19Z)/24:0/O-18:0) (PMID 22207575); TG(22:5(7Z,10Z,13Z,16Z,19Z)/14:1(9Z)/22:5(7Z,10Z,13Z,16Z,19Z)) (PMID 22207575); TG(22:5(7Z,10Z,13Z,16Z,19Z)/14:1(9Z)/22:6(4Z,7Z,10Z,13Z,16Z,19Z)) (PMID 22207575); TG(22:5(7Z,10Z,13Z,16Z,19Z)/14:1(9Z)/O-18:0) (PMID 22207575); TG(22:5(7Z,10Z,13Z,16Z,19Z)/16:1(9Z)/22:5(7Z,10Z,13Z,16Z,19Z)) (PMID 22207575); TG(22:5(7Z,10Z,13Z,16Z,19Z)/16:1(9Z)/22:6(4Z,7Z,10Z,13Z,16Z,19Z)) (PMID 22207575); TG(22:5(7Z,10Z,13Z,16Z,19Z)/16:1(9Z)/O-18:0) (PMID 22207575); TG(22:5(7Z,10Z,13Z,16Z,19Z)/18:1(11Z)/22:5(7Z,10Z,13Z,16Z,19Z)) (PMID 22207575); TG(22:5(7Z,10Z,13Z,16Z,19Z)/18:1(11Z)/22:6(4Z,7Z,10Z,13Z,16Z,19Z)) (PMID 22207575); TG(22:5(7Z,10Z,13Z,16Z,19Z)/18:1(11Z)/O-18:0) (PMID 22207575); TG(22:5(7Z,10Z,13Z,16Z,19Z)/18:1(9Z)/O-18:0) (PMID 22207575); TG(22:5(7Z,10Z,13Z,16Z,19Z)/20:1(11Z)/22:5(7Z,10Z,13Z,16Z,19Z)) (PMID 22207575); TG(22:5(7Z,10Z,13Z,16Z,19Z)/20:1(11Z)/22:6(4Z,7Z,10Z,13Z,16Z,19Z)) (PMID 22207575); TG(22:5(7Z,10Z,13Z,16Z,19Z)/20:1(11Z)/O-18:0) (PMID 22207575); TG(22:5(7Z,10Z,13Z,16Z,19Z)/20:3(5Z,8Z,11Z)/22:5(7Z,10Z,13Z,16Z,19Z)) (PMID 22207575); TG(22:5(7Z,10Z,13Z,16Z,19Z)/20:3(5Z,8Z,11Z)/22:6(4Z,7Z,10Z,13Z,16Z,19Z)) (PMID 22207575); TG(22:5(7Z,10Z,13Z,16Z,19Z)/20:3(5Z,8Z,11Z)/O-18:0) (PMID 22207575); TG(22:5(7Z,10Z,13Z,16Z,19Z)/22:1(13Z)/22:5(7Z,10Z,13Z,16Z,19Z)) (PMID 22207575); TG(22:5(7Z,10Z,13Z,16Z,19Z)/22:1(13Z)/22:6(4Z,7Z,10Z,13Z,16Z,19Z)) (PMID 22207575); TG(22:5(7Z,10Z,13Z,16Z,19Z)/22:1(13Z)/O-18:0) (PMID 22207575); TG(22:5(7Z,10Z,13Z,16Z,19Z)/24:1(15Z)/22:5(7Z,10Z,13Z,16Z,19Z)) (PMID 22207575); TG(22:5(7Z,10Z,13Z,16Z,19Z)/24:1(15Z)/22:6(4Z,7Z,10Z,13Z,16Z,19Z)) (PMID 22207575); TG(22:5(7Z,10Z,13Z,16Z,19Z)/24:1(15Z)/O-18:0) (PMID 22207575); TG(22:5(7Z,10Z,13Z,16Z,19Z)/18:2(9Z,12Z)/O-18:0) (PMID 22207575); TG(22:5(7Z,10Z,13Z,16Z,19Z)/18:3(6Z,9Z,12Z)/22:5(7Z,10Z,13Z,16Z,19Z)) (PMID 22207575); TG(22:5(7Z,10Z,13Z,16Z,19Z)/18:3(6Z,9Z,12Z)/22:6(4Z,7Z,10Z,13Z,16Z,19Z)) (PMID 22207575); TG(22:5(7Z,10Z,13Z,16Z,19Z)/18:3(6Z,9Z,12Z)/O-18:0) (PMID 22207575); TG(22:5(7Z,10Z,13Z,16Z,19Z)/20:2n6/22:5(7Z,10Z,13Z,16Z,19Z)) (PMID 22207575); TG(22:5(7Z,10Z,13Z,16Z,19Z)/20:2n6/22:6(4Z,7Z,10Z,13Z,16Z,19Z)) (PMID 22207575); TG(22:5(7Z,10Z,13Z,16Z,19Z)/20:2n6/O-18:0) (PMID 22207575); TG(22:5(7Z,10Z,13Z,16Z,19Z)/20:3n6/22:5(7Z,10Z,13Z,16Z,19Z)) (PMID 22207575); TG(22:5(7Z,10Z,13Z,16Z,19Z)/20:3n6/22:6(4Z,7Z,10Z,13Z,16Z,19Z)) (PMID 22207575); TG(22:5(7Z,10Z,13Z,16Z,19Z)/20:3n6/O-18:0) (PMID 22207575); TG(22:5(7Z,10Z,13Z,16Z,19Z)/20:4(5Z,8Z,11Z,14Z)/O-18:0) (PMID 22207575); TG(22:5(7Z,10Z,13Z,16Z,19Z)/22:2(13Z,16Z)/22:5(7Z,10Z,13Z,16Z,19Z)) (PMID 22207575); TG(22:5(7Z,10Z,13Z,16Z,19Z)/22:2(13Z,16Z)/22:6(4Z,7Z,10Z,13Z,16Z,19Z)) (PMID 22207575); TG(22:5(7Z,10Z,13Z,16Z,19Z)/22:2(13Z,16Z)/O-18:0) (PMID 22207575); TG(22:5(7Z,10Z,13Z,16Z,19Z)/22:4(7Z,10Z,13Z,16Z)/22:5(7Z,10Z,13Z,16Z,19Z)) (PMID 22207575); TG(22:5(7Z,10Z,13Z,16Z,19Z)/22:4(7Z,10Z,13Z,16Z)/22:6(4Z,7Z,10Z,13Z,16Z,19Z)) (PMID 22207575); TG(22:5(7Z,10Z,13Z,16Z,19Z)/22:4(7Z,10Z,13Z,16Z)/O-18:0) (PMID 22207575); TG(22:5(7Z,10Z,13Z,16Z,19Z)/22:5(4Z,7Z,10Z,13Z,16Z)/22:5(7Z,10Z,13Z,16Z,19Z)) (PMID 22207575); TG(22:5(7Z,10Z,13Z,16Z,19Z)/22:5(4Z,7Z,10Z,13Z,16Z)/22:6(4Z,7Z,10Z,13Z,16Z,19Z)) (PMID 22207575); TG(22:5(7Z,10Z,13Z,16Z,19Z)/22:5(4Z,7Z,10Z,13Z,16Z)/O-18:0) (PMID 22207575); TG(22:5(7Z,10Z,13Z,16Z,19Z)/18:3(9Z,12Z,15Z)/O-18:0) (PMID 22207575); TG(22:5(7Z,10Z,13Z,16Z,19Z)/18:4(6Z,9Z,12Z,15Z)/22:5(7Z,10Z,13Z,16Z,19Z)) (PMID 22207575); TG(22:5(7Z,10Z,13Z,16Z,19Z)/18:4(6Z,9Z,12Z,15Z)/22:6(4Z,7Z,10Z,13Z,16Z,19Z)) (PMID 22207575); TG(22:5(7Z,10Z,13Z,16Z,19Z)/18:4(6Z,9Z,12Z,15Z)/O-18:0) (PMID 22207575); TG(22:5(7Z,10Z,13Z,16Z,19Z)/20:4(8Z,11Z,14Z,17Z)/22:5(7Z,10Z,13Z,16Z,19Z)) (PMID 22207575); TG(22:5(7Z,10Z,13Z,16Z,19Z)/20:4(8Z,11Z,14Z,17Z)/22:6(4Z,7Z,10Z,13Z,16Z,19Z)) (PMID 22207575); TG(22:5(7Z,10Z,13Z,16Z,19Z)/20:4(8Z,11Z,14Z,17Z)/O-18:0) (PMID 22207575); TG(22:5(7Z,10Z,13Z,16Z,19Z)/20:5(5Z,8Z,11Z,14Z,17Z)/O-18:0) (PMID 22207575); TG(22:5(7Z,10Z,13Z,16Z,19Z)/22:5(7Z,10Z,13Z,16Z,19Z)/22:5(7Z,10Z,13Z,16Z,19Z)) (PMID 22207575); TG(22:5(7Z,10Z,13Z,16Z,19Z)/22:5(7Z,10Z,13Z,16Z,19Z)/O-18:0) (PMID 22207575); TG(22:5(7Z,10Z,13Z,16Z,19Z)/22:6(4Z,7Z,10Z,13Z,16Z,19Z)/22:5(7Z,10Z,13Z,16Z,19Z)) (PMID 22207575); TG(22:5(7Z,10Z,13Z,16Z,19Z)/22:6(4Z,7Z,10Z,13Z,16Z,19Z)/22:6(4Z,7Z,10Z,13Z,16Z,19Z)) (PMID 22207575); TG(22:5(7Z,10Z,13Z,16Z,19Z)/22:6(4Z,7Z,10Z,13Z,16Z,19Z)/O-18:0) (PMID 22207575); TG(22:5(7Z,10Z,13Z,16Z,19Z)/O-18:0/22:5(7Z,10Z,13Z,16Z,19Z)) (PMID 22207575); TG(22:5(7Z,10Z,13Z,16Z,19Z)/O-18:0/22:6(4Z,7Z,10Z,13Z,16Z,19Z)) (PMID 22207575); TG(22:6(4Z,7Z,10Z,13Z,16Z,19Z)/14:0/22:6(4Z,7Z,10Z,13Z,16Z,19Z)) (PMID 22207575); TG(22:6(4Z,7Z,10Z,13Z,16Z,19Z)/14:0/O-18:0) (PMID 22207575); TG(22:6(4Z,7Z,10Z,13Z,16Z,19Z)/15:0/22:6(4Z,7Z,10Z,13Z,16Z,19Z)) (PMID 22207575); TG(22:6(4Z,7Z,10Z,13Z,16Z,19Z)/15:0/O-18:0) (PMID 22207575); TG(22:6(4Z,7Z,10Z,13Z,16Z,19Z)/16:0/22:6(4Z,7Z,10Z,13Z,16Z,19Z)) (PMID 22207575); TG(22:6(4Z,7Z,10Z,13Z,16Z,19Z)/16:0/O-18:0) (PMID 22207575); TG(22:6(4Z,7Z,10Z,13Z,16Z,19Z)/18:0/O-18:0) (PMID 22207575); TG(22:6(4Z,7Z,10Z,13Z,16Z,19Z)/20:0/22:6(4Z,7Z,10Z,13Z,16Z,19Z)) (PMID 22207575); TG(22:6(4Z,7Z,10Z,13Z,16Z,19Z)/20:0/O-18:0) (PMID 22207575); TG(22:6(4Z,7Z,10Z,13Z,16Z,19Z)/22:0/22:6(4Z,7Z,10Z,13Z,16Z,19Z)) (PMID 22207575); TG(22:6(4Z,7Z,10Z,13Z,16Z,19Z)/22:0/O-18:0) (PMID 22207575); TG(22:6(4Z,7Z,10Z,13Z,16Z,19Z)/24:0/22:6(4Z,7Z,10Z,13Z,16Z,19Z)) (PMID 22207575); TG(22:6(4Z,7Z,10Z,13Z,16Z,19Z)/24:0/O-18:0) (PMID 22207575); TG(22:6(4Z,7Z,10Z,13Z,16Z,19Z)/14:1(9Z)/22:6(4Z,7Z,10Z,13Z,16Z,19Z)) (PMID 22207575); TG(22:6(4Z,7Z,10Z,13Z,16Z,19Z)/14:1(9Z)/O-18:0) (PMID 22207575); TG(22:6(4Z,7Z,10Z,13Z,16Z,19Z)/16:1(9Z)/O-18:0) (PMID 22207575); TG(22:6(4Z,7Z,10Z,13Z,16Z,19Z)/18:1(11Z)/22:6(4Z,7Z,10Z,13Z,16Z,19Z)) (PMID 22207575); TG(22:6(4Z,7Z,10Z,13Z,16Z,19Z)/18:1(11Z)/O-18:0) (PMID 22207575); TG(22:6(4Z,7Z,10Z,13Z,16Z,19Z)/18:1(9Z)/22:6(4Z,7Z,10Z,13Z,16Z,19Z)) (PMID 22207575); TG(22:6(4Z,7Z,10Z,13Z,16Z,19Z)/18:1(9Z)/O-18:0) (PMID 22207575); TG(22:6(4Z,7Z,10Z,13Z,16Z,19Z)/20:1(11Z)/22:6(4Z,7Z,10Z,13Z,16Z,19Z)) (PMID 22207575); TG(22:6(4Z,7Z,10Z,13Z,16Z,19Z)/20:1(11Z)/O-18:0) (PMID 22207575); TG(22:6(4Z,7Z,10Z,13Z,16Z,19Z)/20:3(5Z,8Z,11Z)/22:6(4Z,7Z,10Z,13Z,16Z,19Z)) (PMID 22207575); TG(22:6(4Z,7Z,10Z,13Z,16Z,19Z)/20:3(5Z,8Z,11Z)/O-18:0) (PMID 22207575); TG(22:6(4Z,7Z,10Z,13Z,16Z,19Z)/22:1(13Z)/22:6(4Z,7Z,10Z,13Z,16Z,19Z)) (PMID 22207575); TG(22:6(4Z,7Z,10Z,13Z,16Z,19Z)/22:1(13Z)/O-18:0) (PMID 22207575); TG(22:6(4Z,7Z,10Z,13Z,16Z,19Z)/24:1(15Z)/22:6(4Z,7Z,10Z,13Z,16Z,19Z)) (PMID 22207575); TG(22:6(4Z,7Z,10Z,13Z,16Z,19Z)/24:1(15Z)/O-18:0) (PMID 22207575); TG(22:6(4Z,7Z,10Z,13Z,16Z,19Z)/18:2(9Z,12Z)/O-18:0) (PMID 22207575); TG(22:6(4Z,7Z,10Z,13Z,16Z,19Z)/18:3(6Z,9Z,12Z)/22:6(4Z,7Z,10Z,13Z,16Z,19Z)) (PMID 22207575); TG(22:6(4Z,7Z,10Z,13Z,16Z,19Z)/18:3(6Z,9Z,12Z)/O-18:0) (PMID 22207575); TG(22:6(4Z,7Z,10Z,13Z,16Z,19Z)/20:2n6/22:6(4Z,7Z,10Z,13Z,16Z,19Z)) (PMID 22207575); TG(22:6(4Z,7Z,10Z,13Z,16Z,19Z)/20:2n6/O-18:0) (PMID 22207575); TG(22:6(4Z,7Z,10Z,13Z,16Z,19Z)/20:3n6/22:6(4Z,7Z,10Z,13Z,16Z,19Z)) (PMID 22207575); TG(22:6(4Z,7Z,10Z,13Z,16Z,19Z)/20:3n6/O-18:0) (PMID 22207575); TG(22:6(4Z,7Z,10Z,13Z,16Z,19Z)/20:4(5Z,8Z,11Z,14Z)/O-18:0) (PMID 22207575); TG(22:6(4Z,7Z,10Z,13Z,16Z,19Z)/22:2(13Z,16Z)/22:6(4Z,7Z,10Z,13Z,16Z,19Z)) (PMID 22207575); TG(22:6(4Z,7Z,10Z,13Z,16Z,19Z)/22:2(13Z,16Z)/O-18:0) (PMID 22207575); TG(22:6(4Z,7Z,10Z,13Z,16Z,19Z)/22:4(7Z,10Z,13Z,16Z)/22:6(4Z,7Z,10Z,13Z,16Z,19Z)) (PMID 22207575); TG(22:6(4Z,7Z,10Z,13Z,16Z,19Z)/22:4(7Z,10Z,13Z,16Z)/O-18:0) (PMID 22207575); TG(22:6(4Z,7Z,10Z,13Z,16Z,19Z)/22:5(4Z,7Z,10Z,13Z,16Z)/22:6(4Z,7Z,10Z,13Z,16Z,19Z)) (PMID 22207575); TG(22:6(4Z,7Z,10Z,13Z,16Z,19Z)/22:5(4Z,7Z,10Z,13Z,16Z)/O-18:0) (PMID 22207575); TG(22:6(4Z,7Z,10Z,13Z,16Z,19Z)/18:3(9Z,12Z,15Z)/O-18:0) (PMID 22207575); TG(22:6(4Z,7Z,10Z,13Z,16Z,19Z)/18:4(6Z,9Z,12Z,15Z)/22:6(4Z,7Z,10Z,13Z,16Z,19Z)) (PMID 22207575); TG(22:6(4Z,7Z,10Z,13Z,16Z,19Z)/18:4(6Z,9Z,12Z,15Z)/O-18:0) (PMID 22207575); TG(22:6(4Z,7Z,10Z,13Z,16Z,19Z)/20:4(8Z,11Z,14Z,17Z)/22:6(4Z,7Z,10Z,13Z,16Z,19Z)) (PMID 22207575); TG(22:6(4Z,7Z,10Z,13Z,16Z,19Z)/20:4(8Z,11Z,14Z,17Z)/O-18:0) (PMID 22207575); TG(22:6(4Z,7Z,10Z,13Z,16Z,19Z)/20:5(5Z,8Z,11Z,14Z,17Z)/O-18:0) (PMID 22207575); TG(22:6(4Z,7Z,10Z,13Z,16Z,19Z)/22:5(7Z,10Z,13Z,16Z,19Z)/O-18:0) (PMID 22207575); TG(22:6(4Z,7Z,10Z,13Z,16Z,19Z)/22:6(4Z,7Z,10Z,13Z,16Z,19Z)/O-18:0) (PMID 22207575); TG(22:6(4Z,7Z,10Z,13Z,16Z,19Z)/O-18:0/22:6(4Z,7Z,10Z,13Z,16Z,19Z)) (PMID 22207575)

Gene Ontology:
Component: extracellular region
Function: lipid binding; binding
Process: lipoprotein metabolism; lipid transport; cellular physiological process; transport; cellular protein metabolism; protein metabolism; macromolecule metabolism; metabolism; physiological process

References:
PMID 10391210, PMID 3755616, PMID 3095836, PMID 3036793, PMID 2930771, PMID 3080432, PMID 6706947, PMID 2351649, PMID 1973689, PMID 1677358, PMID 1349197, PMID 1737067, PMID 1487136, PMID 7728150, PMID 8956036